One subsystem of Path2Models BMID000000142477, a genome-scale metabolic model of Sulfolobus islandicus (strain REY15A): 2 reactions and 4 genes.
The model assigns no subsystems; reactions are grouped by the KEGG pathway of their KEGG reaction, so a group may be only a fragment of its pathway. Arrows are two-way because the pipeline did not curate directions.

reaction | equation | compartment | EC | gene rule | PMID
Pyridoxal 5-phosphate synthase | H(+) + pyridoxal 5'-phosphate + 3 H2O + L-glutamate + phosphate <=> D-ribulose 5-phosphate(2-) + L-glutamine zwitterion + D-glyceraldehyde 3-phosphate | intracellular | 4.3.3.6 | pdxT or pdxS | -
O-Phospho-4-hydroxy-L-threonine phospho-lyase (adding water) | H2O + 4-(phosphonooxy)-L-threonine <=> 4-hydroxy-L-threonine + phosphate | intracellular | 4.2.3.1 | thrC or SIRE_RS07680 | -

Genes: pdxT, pdxS, thrC, SIRE_RS07680

Subsystem: Vitamin B6 metabolism